One subsystem of Aliivibrio_sp_A13_bc59_testmultiplegenomes (TheMEMOLab/SalmonMicrobialGenomeAtlas_SMGA), a genome-scale metabolic model of an organism or community that the file does not name: 15 reactions and 14 genes.

1. adenylsuccinate lyase, EC 4.3.2.2
   N6-(1,2-Dicarboxyethyl)-AMP ⇌ AMP + Fumarate  (cytosol)
   Genes: Aliivibrio_sp._A13_bc59__testmultiplegenomes.RAST.CDS.1522 or Aliivibrio_sp._A13_bc59__testmultiplegenomes.RAST.CDS.1522

2. adenylosuccinate lyase, EC 4.3.2.2
   (S)-2-[5-Amino-1-(5-phospho-D-ribosyl)imidazole-4-carboxamido]succinate ⇌ 5-Amino-1-(5-Phospho-D-ribosyl)imidazole-4-carboxamide + Fumarate  (cytosol)
   Genes: Aliivibrio_sp._A13_bc59__testmultiplegenomes.RAST.CDS.1522

3. Phosphoribosylaminoimidazolecarboxamide Formyltransferase, EC 2.1.2.3
   10-Formyltetrahydrofolate + 5-Amino-1-(5-Phospho-D-ribosyl)imidazole-4-carboxamide ⇌ 5-Formamido-1-(5-phospho-D-ribosyl)imidazole-4-carboxamide + 5,6,7,8-Tetrahydrofolate  (cytosol)
   Genes: Aliivibrio_sp._A13_bc59__testmultiplegenomes.RAST.CDS.2148

4. IMP Cyclohydrolase, EC 2.1.2.3, 3.5.4.10
   Water + IMP ⇌ 5-Formamido-1-(5-phospho-D-ribosyl)imidazole-4-carboxamide  (cytosol)
   Genes: Aliivibrio_sp._A13_bc59__testmultiplegenomes.RAST.CDS.2148

5. 1-(5-Phosphoribosyl)-5-amino-4-imidazolecarboxamide:pyrophosphate phosphoribosyltransferase
   5-Amino-4-imidazolecarboxyamide + 5-Phospho-alpha-D-ribose 1-diphosphate → 5-Amino-1-(5-Phospho-D-ribosyl)imidazole-4-carboxamide + proton + Diphosphate  (cytosol)
   Genes: Aliivibrio_sp._A13_bc59__testmultiplegenomes.RAST.CDS.1423

6. phosphoribosylaminoimidazole carboxylase (mutase rxn), EC 5.4.99.18
   5-amino-1-(5-phospho-D-ribosyl)imidazole-4-carboxylate ⇌ 5-phosphoribosyl-5-carboxyaminoimidazole  (cytosol)
   Genes: Aliivibrio_sp._A13_bc59__testmultiplegenomes.RAST.CDS.2281

7. Glutamine Phosphoribosyldiphosphate Amidotransferase, EC 2.4.2.14
   L-glutamine + Water + 5-Phospho-alpha-D-ribose 1-diphosphate → L-glutamate + Diphosphate + 5-Phospho-beta-D-ribosylamine  (cytosol)
   Genes: Aliivibrio_sp._A13_bc59__testmultiplegenomes.RAST.CDS.1427

8. phosphoribosylglycinamide synthetase
   ATP + Glycine + 5-Phospho-beta-D-ribosylamine → ADP + N1-(5-Phospho-D-ribosyl)glycinamide + proton + hydrogenphosphate  (cytosol)
   Genes: Aliivibrio_sp._A13_bc59__testmultiplegenomes.RAST.CDS.2149

9. phosphoribosylglycinamide formyltransferase, irreversible
   10-Formyltetrahydrofolate + N1-(5-Phospho-D-ribosyl)glycinamide → N2-Formyl-N1-(5-phospho-D-ribosyl)glycinamide + proton + 5,6,7,8-Tetrahydrofolate  (cytosol)
   Genes: Aliivibrio_sp._A13_bc59__testmultiplegenomes.RAST.CDS.1683

10. Phosphoribosylformylglycinamidine Synthase, EC 6.3.5.3
   ATP + N2-Formyl-N1-(5-phospho-D-ribosyl)glycinamide + L-glutamine + Water → ADP + 2-(Formamido)-N1-(5-phospho-D-ribosyl)acetamidine + L-glutamate + proton + hydrogenphosphate  (cytosol)
   Genes: Aliivibrio_sp._A13_bc59__testmultiplegenomes.RAST.CDS.210 and Aliivibrio_sp._A13_bc59__testmultiplegenomes.RAST.CDS.210

11. phosphoribosylaminoimidazole synthase, EC 6.3.3.1
   ATP + 2-(Formamido)-N1-(5-phospho-D-ribosyl)acetamidine → ADP + 5-amino-1-(5-phospho-D-ribosyl)imidazole + 2 proton + hydrogenphosphate  (cytosol)
   Genes: Aliivibrio_sp._A13_bc59__testmultiplegenomes.RAST.CDS.1682

12. phosphoribosylaminoimidazole carboxylase, EC 6.3.4.18
   5-amino-1-(5-phospho-D-ribosyl)imidazole + ATP + Bicarbonate → 5-phosphoribosyl-5-carboxyaminoimidazole + ADP + proton + hydrogenphosphate  (cytosol)
   Genes: Aliivibrio_sp._A13_bc59__testmultiplegenomes.RAST.CDS.2282

13. GAR transformylase-T, EC 2.1.2, 2.1.2.-
   ATP + Formate + N1-(5-Phospho-D-ribosyl)glycinamide → ADP + N2-Formyl-N1-(5-phospho-D-ribosyl)glycinamide + proton + hydrogenphosphate  (cytosol)
   Genes: Aliivibrio_sp._A13_bc59__testmultiplegenomes.RAST.CDS.1142

14. Insosine Kinase, EC 2.7.1.73
   ATP + Inosine → ADP + proton + IMP  (cytosol)
   Genes: Aliivibrio_sp._A13_bc59__testmultiplegenomes.RAST.CDS.491 or Aliivibrio_sp._A13_bc59__testmultiplegenomes.RAST.CDS.3779

15. phosphoribosylaminoimidazolesuccinocarboxamide synthase, EC 6.3.2.6
   5-amino-1-(5-phospho-D-ribosyl)imidazole-4-carboxylate + L-aspartate + ATP → (S)-2-[5-Amino-1-(5-phospho-D-ribosyl)imidazole-4-carboxamido]succinate + ADP + proton + hydrogenphosphate  (cytosol)
   Genes: Aliivibrio_sp._A13_bc59__testmultiplegenomes.RAST.CDS.1154

Subsystem: Purine synthesis